Generic genome-scale metabolic model of Homo sapiens (QuantitativeBiology/ai-hackathon-humangem): Vitamin D metabolism
Organism: Homo sapiens
26 reactions and 8 genes.

reaction | equation | compartment | EC | gene rule | PMID
calciol,NADPH-hemoprotein reductase:oxygen oxidoreductase (25-hydroxylating) | H+ + NADPH + O2 + vitamin D3 -> calcidiol + H2O + NADP+ | mitochondria | 1.14.13.- | CYP2E1 or CYP27A1 | 7937829
cytochrome P450 (23s,25-dihydroxyvitamin D3) | calcidiol + H+ + NADPH + O2 -> 23s,25-dihydroxyvitamin D3 + H2O + NADP+ | mitochondria | 1.14.15.16 | CYP24A1 | 11012668, 8679605, 24893882
cytochrome P450 (23s,25-dihydroxyvitamin D3) | 23s,25-dihydroxyvitamin D3 + H+ + NADPH + O2 -> 23S,25,26-trihydroxyvitamin D3 + H2O + NADP+ | mitochondria | 1.14.15.16 | CYP24A1 | 11012668, 8679605, 24893882
cytochrome P450 (23S,25,26-trihydroxyvitamin D3) | 23S,25,26-trihydroxyvitamin D3 + H+ + NADPH + O2 -> 25-hydroxyvitamin D3-26,23-lactol + 2 H2O + NADP+ | mitochondria | 1.14.15.16 | CYP24A1 | 11012668, 8679605, 24893882
cytochrome P450 (25-hydroxyvitamin D3-26,23-lactol) | 25-hydroxyvitamin D3-26,23-lactol + H+ + NADPH + O2 -> 25-hydroxyvitamin D3-26,23-lactone + 2 H2O + NADP+ | mitochondria | 1.14.15.16 | CYP24A1 | 11012668, 8679605, 24893882
cytochrome P450 (calcidiol) | calcidiol + H+ + NADPH + O2 -> (24R)-24,25-dihydroxycalciol + H2O + NADP+ | mitochondria | 1.14.15.16 | CYP24A1 | 12466393, 12485911
cytochrome P450 ((24R)-24,25-dihydroxycalciol) | (24R)-24,25-dihydroxycalciol + H+ + NADH + O2 -> calcitetrol + H2O + NAD+ | mitochondria | 1.14.15.16 | CYP24A1 | -
cytochrome P450 (calcitetrol) | calcitetrol + H+ + NADPH + O2 -> 24-oxo-1alpha,25-dihydroxyvitamin D3 + 2 H2O + NADP+ | mitochondria | 1.14.15.16 | CYP24A1 | 11012668, 8679605, 24893882
cytochrome P450 (24-oxo-1alpha,25-dihydroxyvitamin D3) | 24-oxo-1alpha,25-dihydroxyvitamin D3 + H+ + NADPH + O2 -> 24-oxo-1alpha,23,25-trihydroxyvitamin D3 + H2O + NADP+ | mitochondria | 1.14.15.16 | CYP24A1 | 11012668, 8679605, 24893882
cytochrome P450 ((24R)-24,25-dihydroxycalciol) | (24R)-24,25-dihydroxycalciol + H+ + NADH + O2 -> 23S,25,26-trihydroxyvitamin D3 + H2O + NAD+ | mitochondria | 3.4.24.16 | CYP24A1 | 11012668
(24R)-24,25-dihydroxycalciol hydroxylation | (24R)-24,25-dihydroxycalciol + H+ + NADPH + O2 -> calcitetrol + H2O + NADP+ | mitochondria | - | - | -
calcidiol,adrenodoxin:oxygen oxidoreductase (1-hydroxylating) | calcidiol + H+ + NADPH + O2 -> calcitriol + H2O + NADP+ | mitochondria | 1.14.15.18 | LRP2 and CUBN and CYP27B1 and GC | -
acetyl-CoA C-acyltransferase (24,25,26,27-Tetranor-23-Oxo-Hydroxyvitamin D3) | NADPH + O2 + 24,25,26,27-Tetranor-23-Oxo-Hydroxyvitamin D3 -> calcitroic acid + H2O + NADP+ | cytosol | 2.3.1.16 | - | 11012668
cytochrome P450 (24,25,26,27-Tetranor-23-Oxo-Hydroxyvitamin D3) | NADPH + O2 + 24,25,26,27-Tetranor-23-Oxo-Hydroxyvitamin D3 -> calcitroic acid + H2O + NADP+ | mitochondria | 1.14.15.16 | CYP24A1 | 11012668
cytochrome P450 (vitamin D2) | H+ + NADPH + O2 + vitamin D2 -> 25-hydroxyvitamin D2 + H2O + NADP+ | mitochondria | 1.14.15.15 | CYP27A1 | -
cytochrome P450 (25-hydroxyvitamin D2) | 25-hydroxyvitamin D2 + H+ + NADPH + O2 -> 24R,25-dihyoxyvitamin D2 + H2O + NADP+ | mitochondria | 1.14.15.16 | CYP24A1 | -
24R,25-dihyoxyvitamin D2 hydroxylation | 24R,25-dihyoxyvitamin D2 + H+ + NADPH + O2 -> 1-alpha,24R,25-trihydroxyvitamin D2 + H2O + NADP+ | mitochondria | - | - | -
25-hydroxyvitamin D2 hydroxylation | 25-hydroxyvitamin D2 + H+ + NADPH + O2 -> 1-alpha,25-dihydroxyvitamin D2 + H2O + NADP+ | mitochondria | 1.14.15.18 | LRP2 and CUBN and CYP27B1 and GC | -
1-alpha,25-dihydroxyvitamin D2 hydroxylation | 1-alpha,25-dihydroxyvitamin D2 + H+ + NADPH + O2 -> 1-alpha,24R,25-trihydroxyvitamin D2 + H2O + NADP+ | mitochondria | - | - | -
lumisterol 3 to previtamin D3 conversion | lumisterol 3 <-> previtamin D3 | cytosol | - | - | -
previtamin D3 to provitamin D3 conversion | previtamin D3 <-> provitamin D3 | cytosol | - | - | -
provitamin D3 to vitamin D3 conversion | provitamin D3 -> vitamin D3 | cytosol | - | - | -
calciol,NADPH-hemoprotein reductase:oxygen oxidoreductase (25-hydroxylating) | H+ + NADPH + O2 + vitamin D3 -> calcidiol + H2O + NADP+ | cytosol | 1.14.14.24 | CYP2R1 | 15465040, 7937829
calcidiol,adrenodoxin:oxygen oxidoreductase (1-hydroxylating) | calcidiol + H+ + NADPH + O2 -> calcitriol + H2O + NADP+ | cytosol | 1.14.15.18 | LRP2 and CUBN and CYP27B1 and GC | 11856765, 12855575
previtamin D3 to vitamin D3 conversion | previtamin D3 <-> vitamin D3 | cytosol | - | - | -
previtamin D3 to tachysterol 3 conversion | previtamin D3 <-> tachysterol 3 | cytosol | - | - | -

Genes: CYP2R1, CYP2E1, CYP27A1, LRP2, CUBN, CYP27B1, GC, CYP24A1